Biotin metabolism - Burkholderia cepacia GG4
KEGG pathway bct00780
Organism: Burkholderia cepacia GG4 (Prokaryotes > Bacteria > Betaproteobacteria > Burkholderia)
Derived from the reference map by orthology, which does not show that the pathway is active here.
Class: Metabolism > Metabolism of cofactors and vitamins

[Biotin biosynthesis, pimeloyl-ACP/CoA => biotin (module M00123, complete in this genome)]
1. Pimeloyl-[acyl-carrier protein] => 8-Amino-7-oxononanoate. Pimeloyl-[acyl-carrier protein] + L-Alanine <=> 8-Amino-7-oxononanoate + Acyl-carrier protein + CO2 (R10124, EC 2.3.1.47). Catalysed by 8-amino-7-oxononanoate synthase: GEM_0505.
2. New starting compound: Pimeloyl-CoA => 8-Amino-7-oxononanoate. Pimeloyl-CoA + L-Alanine <=> 8-Amino-7-oxononanoate + CoA + CO2 (R03210, EC 2.3.1.47). Catalysed by 8-amino-7-oxononanoate synthase: GEM_0505.
3. 8-Amino-7-oxononanoate => 7,8-Diaminononanoate. S-Adenosyl-L-methionine + 8-Amino-7-oxononanoate <=> S-Adenosyl-4-methylthio-2-oxobutanoate + 7,8-Diaminononanoate (R03231, EC 2.6.1.62). Catalysed by adenosylmethionine---8-amino-7-oxononanoate aminotransferase: GEM_0506.
4. 7,8-Diaminononanoate => Dethiobiotin. ATP + 7,8-Diaminononanoate + CO2 <=> ADP + Orthophosphate + Dethiobiotin (R03182, EC 6.3.3.3). Catalysed by dethiobiotin synthetase: GEM_0504.
5. Dethiobiotin => Biotin. Dethiobiotin + Sulfur donor + 2 S-Adenosyl-L-methionine + 2 e- + 2 H+ <=> Biotin + 2 L-Methionine + 2 5'-Deoxyadenosine (R01078, EC 2.8.1.6). Catalysed by biotin synthase: GEM_0503.

[Pimeloyl-ACP biosynthesis, BioC-BioH pathway, malonyl-ACP => pimeloyl-ACP (module M00572, partly present)]
1. Malonyl-[acyl-carrier protein] => Malonyl-[acp] methyl ester. S-Adenosyl-L-methionine + Malonyl-[acyl-carrier protein] <=> S-Adenosyl-L-homocysteine + Malonyl-[acp] methyl ester (R09543, EC 2.1.1.197). Catalysed by malonyl-CoA O-methyltransferase: GEM_0590.
2. Malonyl-[acp] methyl ester => 3-Ketoglutaryl-[acp] methyl ester. Malonyl-[acp] methyl ester + Malonyl-[acyl-carrier protein] <=> 3-Ketoglutaryl-[acp] methyl ester + CO2 + Acyl-carrier protein (R10115, EC 2.3.1.179, 2.3.1.41). Catalysed by 3-oxoacyl-[acyl-carrier-protein] synthase I: GEM_0675; 3-oxoacyl-[acyl-carrier-protein] synthase II: GEM_2394.
3. 3-Ketoglutaryl-[acp] methyl ester => 3-Hydroxyglutaryl-[acp] methyl ester. 3-Ketoglutaryl-[acp] methyl ester + NADPH + H+ <=> 3-Hydroxyglutaryl-[acp] methyl ester + NADP+ (R10116, EC 1.1.1.100). Catalysed by 3-oxoacyl-[acyl-carrier protein] reductase: GEM_0683, GEM_1011, GEM_1118, GEM_2012, GEM_2396, GEM_3660, GEM_4103, GEM_4971, GEM_5772.
4. 3-Hydroxyglutaryl-[acp] methyl ester => Enoylglutaryl-[acp] methyl ester. 3-Hydroxyglutaryl-[acp] methyl ester <=> Enoylglutaryl-[acp] methyl ester + H2O (R10117, EC 4.2.1.59). Catalysed by 3-hydroxyacyl-[acyl-carrier-protein] dehydratase: GEM_1432.
5. Enoylglutaryl-[acp] methyl ester => Glutaryl-[acp] methyl ester. Reaction R10118. No gene is listed for this step.
6. Glutaryl-[acp] methyl ester => 3-Ketopimeloyl-[acp] methyl ester. Glutaryl-[acp] methyl ester + Malonyl-[acyl-carrier protein] <=> 3-Ketopimeloyl-[acp] methyl ester + CO2 + Acyl-carrier protein (R10119, EC 2.3.1.179, 2.3.1.41). Catalysed by 3-oxoacyl-[acyl-carrier-protein] synthase I: GEM_0675; 3-oxoacyl-[acyl-carrier-protein] synthase II: GEM_2394.
7. 3-Ketopimeloyl-[acp] methyl ester => 3-Hydroxypimeloyl-[acp] methyl ester. 3-Ketopimeloyl-[acp] methyl ester + NADPH + H+ <=> 3-Hydroxypimeloyl-[acp] methyl ester + NADP+ (R10120, EC 1.1.1.100). Catalysed by 3-oxoacyl-[acyl-carrier protein] reductase: GEM_0683, GEM_1011, GEM_1118, GEM_2012, GEM_2396, GEM_3660, GEM_4103, GEM_4971, GEM_5772.
8. 3-Hydroxypimeloyl-[acp] methyl ester => Enoylpimeloyl-[acp] methyl ester. 3-Hydroxypimeloyl-[acp] methyl ester <=> Enoylpimeloyl-[acp] methyl ester + H2O (R10121, EC 4.2.1.59). Catalysed by 3-hydroxyacyl-[acyl-carrier-protein] dehydratase: GEM_1432.
9. Enoylpimeloyl-[acp] methyl ester => Pimeloyl-[acyl-carrier protein] methyl ester. Reaction R10122. No gene is listed for this step.
10. Pimeloyl-[acyl-carrier protein] methyl ester => Pimeloyl-[acyl-carrier protein]. Reaction R09725. No gene is listed for this step.

[Further reactions]
  8-Amino-7-(carboxyamino)nonanoate => Dethiobiotin. 8-Amino-7-(carboxyamino)nonanoate + ATP <=> Dethiobiotin + ADP + Orthophosphate (R12934, EC 6.3.3.3). Catalysed by dethiobiotin synthetase: GEM_0504.
  Biotin => Biotinyl-5'-AMP. ATP + Biotin <=> Diphosphate + Biotinyl-5'-AMP (R01074, EC 6.3.4.15). Catalysed by BirA family transcriptional regulator, biotin operon repressor / biotin---[acetyl-CoA-carboxylase] ligase: GEM_0533.
  Biotinyl-5'-AMP => Holo-[carboxylase]. Biotinyl-5'-AMP + Apo-[carboxylase] <=> AMP + Holo-[carboxylase] (R05145, EC 6.3.4.15). Catalysed by BirA family transcriptional regulator, biotin operon repressor / biotin---[acetyl-CoA-carboxylase] ligase: GEM_0533.

[Modules complete in this genome]
  Biotin biosynthesis, pimeloyl-ACP/CoA => biotin (M00123)
